One subsystem of NT5008 (franciscozorrilla/melanie_screen_GEMs), a genome-scale metabolic model of an organism or community that the file does not name: 11 reactions.
The model file names no subsystems; reactions are grouped by the subsystem or pathway that their identifiers have in BiGG, VMH, KEGG or MetaCyc, so a group may be only a fragment of its pathway.

1. Palmitoyl CoA desaturase  n C160CoA   n C161CoA, EC 1.14.19.1
   H+ + NADPH + O2 + Palmitoyl-CoA (n-C16:0CoA) → 2 H2O + Hexadecenoyl-CoA (n-C16:1CoA) + NADP+  (cytosol)

2. Stearoyl CoA desaturase  n C180CoA   n C181CoA, EC 1.14.19.1
   H+ + NADPH + O2 + Stearoyl-CoA (n-C18:0CoA) → 2 H2O + NADP+ + Octadecenoyl-CoA (n-C18:1CoA)  (cytosol)

3. Fatty acid oxidation (tetradecanoate)
   ATP + 7 CoA + 6 FAD + 6 H2O + 6 NAD+ + Tetradecanoate (n-C14:0) → 7 Acetyl-CoA + AMP + 6 FADH2 + 6 H+ + 6 NADH + Diphosphate  (cytosol)

4. FAO10
   ATP + 9 CoA + 7 FAD + 8 H2O + 8 NAD+ + Octadecenoate (n-C18:1) → 9 Acetyl-CoA + AMP + 7 FADH2 + 8 H+ + 8 NADH + Diphosphate  (cytosol)

5. FAO11
   ATP + 8 CoA + 6 FAD + 7 H2O + Hexadecenoate (n-C16:1) + 7 NAD+ → 8 Acetyl-CoA + AMP + 6 FADH2 + 7 H+ + 7 NADH + Diphosphate  (cytosol)

6. PLCD
   H2O + Phosphatidyl 1D myo inositol → 1,2-Diacyl-sn-glycerol (dihexadecanoyl, n-C16:0) + H+ + 1D-myo-Inositol 1-phosphate  (cytosol)

7. PLIPA1E160, EC 3.1.1.32
   H2O + Phosphatidylethanolamine (dihexadecanoyl, n-C16:0) → 2-Acyl-sn-glycero-3-phosphoethanolamine (n-C16:0) + H+ + Hexadecanoate (n-C16:0)  (cytosol)

8. Fatty acid oxidation (n-C16:0)
   ATP + 8 CoA + 7 FAD + 7 H2O + Hexadecanoate (n-C16:0) + 7 NAD+ → 8 Acetyl-CoA + AMP + 7 FADH2 + 7 H+ + 7 NADH + Diphosphate  (cytosol)

9. PLIPA1E180, EC 3.1.1.32
   H2O + Phosphatidylethanolamine (dioctadecanoyl, n-C18:0) → 2-Acyl-sn-glycero-3-phosphoethanolamine (n-C18:0) + H+ + Octadecanoate (n-C18:0)  (cytosol)

10. Fatty acid oxidation (octadecanoate)
   ATP + 9 CoA + 8 FAD + 8 H2O + 8 NAD+ + Octadecanoate (n-C18:0) → 9 Acetyl-CoA + AMP + 8 FADH2 + 8 H+ + 8 NADH + Diphosphate  (cytosol)

11. FAS200
   3 H+ + Malonyl-CoA + 2 NADPH + Octadecanoate (n-C18:0) → CO2 + CoA + H2O + 2 NADP+ + Arachidic acid  (cytosol)

Subsystem: Fatty Acid Metabolism